# Fatty acid biosynthesis - Staphylococcus aureus subsp. aureus FDAARGOS_5
KEGG pathway sauf00061
Organism: Staphylococcus aureus subsp. aureus FDAARGOS_5 (Prokaryotes > Bacteria > Bacilli > Staphylococcus)
Projected from a reference pathway through KEGG orthologs, so not all of it need apply to this organism.
Class: Metabolism > Lipid metabolism

Fatty acid biosynthesis, elongation (module M00083, complete in this genome)
1) Acetyl-[acyl-carrier protein] + Malonyl-[acyl-carrier protein] => Acetoacetyl-[acp]. Acetyl-[acyl-carrier protein] + Malonyl-[acyl-carrier protein] <=> Acetoacetyl-[acp] + CO2 + Acyl-carrier protein (R04355, EC 2.3.1.179). Catalysed by 3-oxoacyl-[acyl-carrier-protein] synthase II: fabF (X998_0982).
2) Acetoacetyl-[acp] <=> (3R)-3-Hydroxybutanoyl-[acyl-carrier protein]. (3R)-3-Hydroxybutanoyl-[acyl-carrier protein] + NADP+ <=> Acetoacetyl-[acp] + NADPH + H+ (R04533, EC 1.1.1.100). Catalysed by 3-oxoacyl-[acyl-carrier protein] reductase: X998_1232, X998_1283.
3) (3R)-3-Hydroxybutanoyl-[acyl-carrier protein] <=> But-2-enoyl-[acyl-carrier protein]. (3R)-3-Hydroxybutanoyl-[acyl-carrier protein] <=> But-2-enoyl-[acyl-carrier protein] + H2O (R04428, EC 4.2.1.59). Catalysed by 3-hydroxyacyl-[acyl-carrier-protein] dehydratase: fabZ (X998_2078).
4) But-2-enoyl-[acyl-carrier protein] <=> Butyryl-[acp]. Butyryl-[acp] + NAD+ <=> But-2-enoyl-[acyl-carrier protein] + NADH + H+ (R04429, EC 1.3.1.9). Catalysed by enoyl-[acyl-carrier protein] reductase I: fabI (X998_1008). Alternatively: Butyryl-[acp] + NADP+ <=> But-2-enoyl-[acyl-carrier protein] + NADPH + H+ (R04430, EC 1.3.1.10). Catalysed by enoyl-[acyl-carrier protein] reductase I: fabI.
5) Butyryl-[acp] + Malonyl-[acyl-carrier protein] => 3-Oxohexanoyl-[acp]. Butyryl-[acp] + Malonyl-[acyl-carrier protein] <=> 3-Oxohexanoyl-[acp] + CO2 + Acyl-carrier protein (R04952, EC 2.3.1.179). Catalysed by 3-oxoacyl-[acyl-carrier-protein] synthase II: fabF.
6) 3-Oxohexanoyl-[acp] <=> (3R)-3-Hydroxyhexanoyl-[acyl-carrier protein]. (3R)-3-Hydroxyhexanoyl-[acyl-carrier protein] + NADP+ <=> 3-Oxohexanoyl-[acp] + NADPH + H+ (R04953, EC 1.1.1.100). Catalysed by 3-oxoacyl-[acyl-carrier protein] reductase: X998_1232, X998_1283.
7) (3R)-3-Hydroxyhexanoyl-[acyl-carrier protein] <=> trans-Hex-2-enoyl-[acp]. (3R)-3-Hydroxyhexanoyl-[acyl-carrier protein] <=> trans-Hex-2-enoyl-[acp] + H2O (R04954, EC 4.2.1.59). Catalysed by 3-hydroxyacyl-[acyl-carrier-protein] dehydratase: fabZ.
8) trans-Hex-2-enoyl-[acp] <=> Hexanoyl-[acp]. Hexanoyl-[acp] + NAD+ <=> trans-Hex-2-enoyl-[acp] + NADH + H+ (R04955, EC 1.3.1.9). Catalysed by enoyl-[acyl-carrier protein] reductase I: fabI. Alternatively: Hexanoyl-[acp] + NADP+ <=> trans-Hex-2-enoyl-[acp] + NADPH + H+ (R04956, EC 1.3.1.10). Catalysed by enoyl-[acyl-carrier protein] reductase I: fabI.
9) Hexanoyl-[acp] + Malonyl-[acyl-carrier protein] => 3-Oxooctanoyl-[acp]. Hexanoyl-[acp] + Malonyl-[acyl-carrier protein] <=> 3-Oxooctanoyl-[acp] + CO2 + Acyl-carrier protein (R04957, EC 2.3.1.179). Catalysed by 3-oxoacyl-[acyl-carrier-protein] synthase II: fabF.
10) 3-Oxooctanoyl-[acp] <=> (3R)-3-Hydroxyoctanoyl-[acyl-carrier protein]. (3R)-3-Hydroxyoctanoyl-[acyl-carrier protein] + NADP+ <=> 3-Oxooctanoyl-[acp] + NADPH + H+ (R04536, EC 1.1.1.100). Catalysed by 3-oxoacyl-[acyl-carrier protein] reductase: X998_1232, X998_1283.
11) (3R)-3-Hydroxyoctanoyl-[acyl-carrier protein] <=> trans-Oct-2-enoyl-[acp]. (3R)-3-Hydroxyoctanoyl-[acyl-carrier protein] <=> trans-Oct-2-enoyl-[acp] + H2O (R04537, EC 4.2.1.59). Catalysed by 3-hydroxyacyl-[acyl-carrier-protein] dehydratase: fabZ.
12) trans-Oct-2-enoyl-[acp] <=> Octanoyl-[acp]. Octanoyl-[acp] + NAD+ <=> trans-Oct-2-enoyl-[acp] + NADH + H+ (R04958, EC 1.3.1.9). Catalysed by enoyl-[acyl-carrier protein] reductase I: fabI. Alternatively: Octanoyl-[acp] + NADP+ <=> trans-Oct-2-enoyl-[acp] + NADPH + H+ (R04959, EC 1.3.1.10). Catalysed by enoyl-[acyl-carrier protein] reductase I: fabI.
13) Octanoyl-[acp] + Malonyl-[acyl-carrier protein] => 3-Oxodecanoyl-[acp]. Octanoyl-[acp] + Malonyl-[acyl-carrier protein] <=> 3-Oxodecanoyl-[acp] + CO2 + Acyl-carrier protein (R04960, EC 2.3.1.179). Catalysed by 3-oxoacyl-[acyl-carrier-protein] synthase II: fabF.
14) 3-Oxodecanoyl-[acp] <=> (3R)-3-Hydroxydecanoyl-[acyl-carrier protein]. (3R)-3-Hydroxydecanoyl-[acyl-carrier protein] + NADP+ <=> 3-Oxodecanoyl-[acp] + NADPH (R04534, EC 1.1.1.100). Catalysed by 3-oxoacyl-[acyl-carrier protein] reductase: X998_1232, X998_1283.
15) (3R)-3-Hydroxydecanoyl-[acyl-carrier protein] <=> trans-Dec-2-enoyl-[acp]. (3R)-3-Hydroxydecanoyl-[acyl-carrier protein] <=> trans-Dec-2-enoyl-[acp] + H2O (R04535, EC 4.2.1.59). Catalysed by 3-hydroxyacyl-[acyl-carrier-protein] dehydratase: fabZ.
16) trans-Dec-2-enoyl-[acp] <=> Decanoyl-[acp]. Decanoyl-[acp] + NAD+ <=> trans-Dec-2-enoyl-[acp] + NADH + H+ (R04961, EC 1.3.1.9). Catalysed by enoyl-[acyl-carrier protein] reductase I: fabI. Alternatively: Decanoyl-[acp] + NADP+ <=> trans-Dec-2-enoyl-[acp] + NADPH + H+ (R04962, EC 1.3.1.10). Catalysed by enoyl-[acyl-carrier protein] reductase I: fabI.
17) Decanoyl-[acp] + Malonyl-[acyl-carrier protein] => 3-Oxododecanoyl-[acp]. Decanoyl-[acp] + Malonyl-[acyl-carrier protein] <=> 3-Oxododecanoyl-[acp] + CO2 + Acyl-carrier protein (R04963, EC 2.3.1.179). Catalysed by 3-oxoacyl-[acyl-carrier-protein] synthase II: fabF.
18) 3-Oxododecanoyl-[acp] <=> (3R)-3-Hydroxydodecanoyl-[acyl-carrier protein]. (3R)-3-Hydroxydodecanoyl-[acyl-carrier protein] + NADP+ <=> 3-Oxododecanoyl-[acp] + NADPH + H+ (R04964, EC 1.1.1.100). Catalysed by 3-oxoacyl-[acyl-carrier protein] reductase: X998_1232, X998_1283.
19) (3R)-3-Hydroxydodecanoyl-[acyl-carrier protein] <=> trans-Dodec-2-enoyl-[acp]. (3R)-3-Hydroxydodecanoyl-[acyl-carrier protein] <=> trans-Dodec-2-enoyl-[acp] + H2O (R04965, EC 4.2.1.59). Catalysed by 3-hydroxyacyl-[acyl-carrier-protein] dehydratase: fabZ.
20) trans-Dodec-2-enoyl-[acp] <=> Dodecanoyl-[acyl-carrier protein]. Dodecanoyl-[acyl-carrier protein] + NAD+ <=> trans-Dodec-2-enoyl-[acp] + NADH + H+ (R04724, EC 1.3.1.9). Catalysed by enoyl-[acyl-carrier protein] reductase I: fabI. Alternatively: Dodecanoyl-[acyl-carrier protein] + NADP+ <=> trans-Dodec-2-enoyl-[acp] + NADPH + H+ (R04725, EC 1.3.1.10). Catalysed by enoyl-[acyl-carrier protein] reductase I: fabI.
21) Dodecanoyl-[acyl-carrier protein] + Malonyl-[acyl-carrier protein] => 3-Oxotetradecanoyl-[acp]. Dodecanoyl-[acyl-carrier protein] + Malonyl-[acyl-carrier protein] <=> 3-Oxotetradecanoyl-[acp] + CO2 + Acyl-carrier protein (R04726, EC 2.3.1.179). Catalysed by 3-oxoacyl-[acyl-carrier-protein] synthase II: fabF.
22) 3-Oxotetradecanoyl-[acp] <=> (3R)-3-Hydroxytetradecanoyl-[acyl-carrier protein]. (3R)-3-Hydroxytetradecanoyl-[acyl-carrier protein] + NADP+ <=> 3-Oxotetradecanoyl-[acp] + NADPH + H+ (R04566, EC 1.1.1.100). Catalysed by 3-oxoacyl-[acyl-carrier protein] reductase: X998_1232, X998_1283.
23) (3R)-3-Hydroxytetradecanoyl-[acyl-carrier protein] <=> trans-Tetradec-2-enoyl-[acp]. (3R)-3-Hydroxytetradecanoyl-[acyl-carrier protein] <=> trans-Tetradec-2-enoyl-[acp] + H2O (R04568, EC 4.2.1.59). Catalysed by 3-hydroxyacyl-[acyl-carrier-protein] dehydratase: fabZ.
24) trans-Tetradec-2-enoyl-[acp] <=> Tetradecanoyl-[acp]. Tetradecanoyl-[acp] + NAD+ <=> trans-Tetradec-2-enoyl-[acp] + NADH + H+ (R04966, EC 1.3.1.9). Catalysed by enoyl-[acyl-carrier protein] reductase I: fabI. Alternatively: Tetradecanoyl-[acp] + NADP+ <=> trans-Tetradec-2-enoyl-[acp] + NADPH + H+ (R04967, EC 1.3.1.10). Catalysed by enoyl-[acyl-carrier protein] reductase I: fabI.
25) Tetradecanoyl-[acp] + Malonyl-[acyl-carrier protein] => 3-Oxohexadecanoyl-[acp]. Tetradecanoyl-[acp] + Malonyl-[acyl-carrier protein] <=> 3-Oxohexadecanoyl-[acp] + CO2 + Acyl-carrier protein (R04968, EC 2.3.1.179). Catalysed by 3-oxoacyl-[acyl-carrier-protein] synthase II: fabF.
26) 3-Oxohexadecanoyl-[acp] <=> (3R)-3-Hydroxypalmitoyl-[acyl-carrier protein]. (3R)-3-Hydroxypalmitoyl-[acyl-carrier protein] + NADP+ <=> 3-Oxohexadecanoyl-[acp] + NADPH + H+ (R04543, EC 1.1.1.100). Catalysed by 3-oxoacyl-[acyl-carrier protein] reductase: X998_1232, X998_1283.
27) (3R)-3-Hydroxypalmitoyl-[acyl-carrier protein] <=> trans-Hexadec-2-enoyl-[acp]. (3R)-3-Hydroxypalmitoyl-[acyl-carrier protein] <=> trans-Hexadec-2-enoyl-[acp] + H2O (R04544, EC 4.2.1.59). Catalysed by 3-hydroxyacyl-[acyl-carrier-protein] dehydratase: fabZ.
28) trans-Hexadec-2-enoyl-[acp] <=> Hexadecanoyl-[acp]. Hexadecanoyl-[acp] + NAD+ <=> trans-Hexadec-2-enoyl-[acp] + NADH + H+ (R04969, EC 1.3.1.9). Catalysed by enoyl-[acyl-carrier protein] reductase I: fabI. Alternatively: Hexadecanoyl-[acp] + NADP+ <=> trans-Hexadec-2-enoyl-[acp] + NADPH + H+ (R04970, EC 1.3.1.10). Catalysed by enoyl-[acyl-carrier protein] reductase I: fabI.

Fatty acid biosynthesis, initiation (module M00082, complete in this genome)
1) Acetyl-CoA <=> Malonyl-CoA. ATP + Acetyl-CoA + HCO3- <=> ADP + Orthophosphate + Malonyl-CoA (R00742, EC 6.4.1.2). Catalysed by acetyl-CoA carboxylase, biotin carboxylase subunit: accC (X998_1538), X998_1629; acetyl-CoA carboxylase carboxyl transferase subunit alpha: X998_1715; acetyl-CoA carboxylase carboxyl transferase subunit beta: X998_1716; acetyl-CoA carboxylase biotin carboxyl carrier protein: accB (X998_1539), X998_1630.
2) Malonyl-CoA => Malonyl-[acyl-carrier protein]. Malonyl-CoA + Acyl-carrier protein <=> CoA + Malonyl-[acyl-carrier protein] (R01626, EC 2.3.1.39). Catalysed by [acyl-carrier-protein] S-malonyltransferase: fabD (X998_1231).
3) From the substrate of step 1: Acetyl-CoA => Acetyl-[acyl-carrier protein]. Reaction R01624. No gene is listed for this step.
4) Acetyl-[acyl-carrier protein] + Malonyl-[acyl-carrier protein] => Acetoacetyl-[acp]. Reaction R04355 (fabF), as in step 1 of module M00083.
  Alternative to steps 3-4: Acetyl-CoA + Malonyl-[acyl-carrier protein] => Acetoacetyl-[acp]. Acetyl-CoA + Malonyl-[acyl-carrier protein] <=> Acetoacetyl-[acp] + CoA + CO2 (R10707, EC 2.3.1.180). Catalysed by 3-oxoacyl-[acyl-carrier-protein] synthase III: X998_0981.

Further reactions
  Hexadecanoic acid => Palmitoyl-CoA. ATP + Hexadecanoic acid + CoA <=> AMP + Palmitoyl-CoA + Diphosphate (R01280, EC 6.2.1.3). Catalysed by long-chain-fatty-acid---CoA ligase: X998_0209.
  Acyl-[acyl-carrier protein] + Malonyl-[acyl-carrier protein] => 3-Oxoacyl-[acyl-carrier protein]. Acyl-[acyl-carrier protein] + Malonyl-[acyl-carrier protein] <=> 3-Oxoacyl-[acyl-carrier protein] + CO2 + Acyl-carrier protein (R02768, EC 2.3.1.179). Catalysed by 3-oxoacyl-[acyl-carrier-protein] synthase II: fabF.
  3-Oxoacyl-[acyl-carrier protein] <=> (3R)-3-Hydroxyacyl-[acyl-carrier protein]. (3R)-3-Hydroxyacyl-[acyl-carrier protein] + NADP+ <=> 3-Oxoacyl-[acyl-carrier protein] + NADPH + H+ (R02767, EC 1.1.1.100). Catalysed by 3-oxoacyl-[acyl-carrier protein] reductase: X998_1232, X998_1283.
  (3R)-3-Hydroxyacyl-[acyl-carrier protein] <=> trans-2,3-Dehydroacyl-[acyl-carrier protein]. (3R)-3-Hydroxyacyl-[acyl-carrier protein] <=> trans-2,3-Dehydroacyl-[acyl-carrier protein] + H2O (R10208, EC 4.2.1.59). Catalysed by 3-hydroxyacyl-[acyl-carrier-protein] dehydratase: fabZ.
  trans-2,3-Dehydroacyl-[acyl-carrier protein] <=> Acyl-[acyl-carrier protein]. Acyl-[acyl-carrier protein] + NAD+ <=> trans-2,3-Dehydroacyl-[acyl-carrier protein] + NADH + H+ (R01403, EC 1.3.1.9). Catalysed by enoyl-[acyl-carrier protein] reductase I: fabI.
  trans-2,3-Dehydroacyl-[acyl-carrier protein] <=> Acyl-[acyl-carrier protein]. Acyl-[acyl-carrier protein] + NADP+ <=> trans-2,3-Dehydroacyl-[acyl-carrier protein] + NADPH + H+ (R01404, EC 1.3.1.10). Catalysed by enoyl-[acyl-carrier protein] reductase I: fabI.
  Hexadecanoyl-[acp] + Malonyl-[acyl-carrier protein] => 3-Oxostearoyl-[acp]. Hexadecanoyl-[acp] + Malonyl-[acyl-carrier protein] <=> 3-Oxostearoyl-[acp] + Acyl-carrier protein + CO2 (R07762, EC 2.3.1.179). Catalysed by 3-oxoacyl-[acyl-carrier-protein] synthase II: fabF.
  3-Oxostearoyl-[acp] <=> (3R)-3-Hydroxyoctadecanoyl-[acyl-carrier protein]. 3-Oxostearoyl-[acp] + NADPH + H+ <=> (3R)-3-Hydroxyoctadecanoyl-[acyl-carrier protein] + NADP+ (R07763, EC 1.1.1.100). Catalysed by 3-oxoacyl-[acyl-carrier protein] reductase: X998_1232, X998_1283.
  (3R)-3-Hydroxyoctadecanoyl-[acyl-carrier protein] <=> (2E)-Octadecenoyl-[acp]. (3R)-3-Hydroxyoctadecanoyl-[acyl-carrier protein] <=> (2E)-Octadecenoyl-[acp] + H2O (R07764, EC 2.3.1.-, 4.2.1.-). Catalysed by 3-hydroxyacyl-[acyl-carrier-protein] dehydratase: fabZ.
  (2E)-Octadecenoyl-[acp] <=> Octadecanoyl-[acyl-carrier protein]. (2E)-Octadecenoyl-[acp] + NADH + H+ <=> Octadecanoyl-[acyl-carrier protein] + NAD+ (R07765, EC 1.3.1.9). Catalysed by enoyl-[acyl-carrier protein] reductase I: fabI.
  Long-chain fatty acid => Long-chain acyl-CoA. ATP + Long-chain fatty acid + CoA <=> AMP + Diphosphate + Long-chain acyl-CoA (R00390, EC 6.2.1.3). Catalysed by long-chain-fatty-acid---CoA ligase: X998_0209.

Other genes on the map
  X998_1233: acyl carrier protein [K02078]

Modules complete in this genome
  beta-Oxidation, acyl-CoA synthesis (M00086)
  Fatty acid biosynthesis, initiation (M00082)
  Fatty acid biosynthesis, elongation (M00083)
